m9-EX_T4hcinnm_e:4.04Context_Model (extrevaro/e-merlin): Transport, solvent extrusion
Organism: Pseudomonas putida KT2440
18 reactions and 11 genes.
The model file names no subsystems; reactions are grouped by the subsystem or pathway that their identifiers have in BiGG, VMH, KEGG or MetaCyc, so a group may be only a fragment of its pathway.

- Ampicillin [cytosol] + H+ [periplasm] → Ampicillin [extracellular space] + H+ [cytosol]. Ampicilin  transport out via proton antiport TtgABC system  cytoplasmexternal, encoded by (PP_0958 and PP_0959 and PP_0960) or (PP_1384 and PP_1385 and PP_1386).
- Ampicillin [periplasm] + H+ [periplasm] → Ampicillin [extracellular space] + H+ [cytosol]. Ampicilin  transport out via proton antiport TtgABC system  periplasmexternal, encoded by (PP_0958 and PP_0959 and PP_0960) or (PP_1384 and PP_1385 and PP_1386).
- Formaldehyde [cytosol] + H+ [periplasm] → Formaldehyde [periplasm] + H+ [cytosol]. Formaldehyde extrusion  pp, encoded by PP_2647 or PP_3658.
- H+ [periplasm] + Indole 3 acetate C10H8NO2 [cytosol] → H+ [cytosol] + Indole 3 acetate C10H8NO2 [periplasm]. Indole 3 acetic acid export  periplasm, encoded by PP_0926 or PP_3561.
- H+ [periplasm] + Indole [cytosol] → H+ [cytosol] + Indole [extracellular space]. Indole transport out via proton antiport  cytosolexternal, encoded by (PP_0958 and PP_0959 and PP_0960) or (PP_1384 and PP_1385 and PP_1386).
- H+ [periplasm] + Indole [periplasm] → H+ [cytosol] + Indole [extracellular space]. Indole transport out via proton antiport  periplasmexternal, encoded by (PP_0958 and PP_0959 and PP_0960) or (PP_1384 and PP_1385 and PP_1386).
- H+ [periplasm] + M-Xylene [cytosol] → H+ [cytosol] + M-Xylene [extracellular space]. M xylene  transport out via proton antiport  cytosolexternal, encoded by (PP_0958 and PP_0959 and PP_0960) or (PP_1384 and PP_1385 and PP_1386).
- H+ [periplasm] + M-Xylene [periplasm] → H+ [cytosol] + M-Xylene [extracellular space]. M xylene transport out via proton antiport  periplasmexternal, encoded by (PP_0958 and PP_0959 and PP_0960) or (PP_1384 and PP_1385 and PP_1386).
- H+ [periplasm] + O methyltoluene [cytosol] → H+ [cytosol] + O methyltoluene [extracellular space]. O xylene transport out via proton antiport  cytosolexternal, encoded by (PP_0958 and PP_0959 and PP_0960) or (PP_1384 and PP_1385 and PP_1386).
- H+ [periplasm] + O methyltoluene [periplasm] → H+ [cytosol] + O methyltoluene [extracellular space]. O xylene transport out via proton antiport  periplasmexternal, encoded by (PP_0958 and PP_0959 and PP_0960) or (PP_1384 and PP_1385 and PP_1386).
- H+ [periplasm] + P-methyltoluene [cytosol] → H+ [cytosol] + P-methyltoluene [extracellular space]. P xylene  transport out via proton antiport  cytosolexternal, encoded by (PP_0958 and PP_0959 and PP_0960) or (PP_1384 and PP_1385 and PP_1386).
- H+ [periplasm] + P-methyltoluene [periplasm] → H+ [cytosol] + P-methyltoluene [extracellular space]. P xylene transport out via proton antiport  periplasmexternal, encoded by (PP_0958 and PP_0959 and PP_0960) or (PP_1384 and PP_1385 and PP_1386).
- H+ [periplasm] + Toluene [cytosol] → H+ [cytosol] + Toluene [extracellular space]. Toluene  transport out via proton antiport  cytosolexternal, encoded by (PP_0958 and PP_0959 and PP_0960) or (PP_1384 and PP_1385 and PP_1386).
- H+ [periplasm] + Toluene [cytosol] → H+ [cytosol] + Toluene [periplasm]. Toluene  transport out via proton antiport  cytosolperiplasm, encoded by PP_3588.
- H+ [periplasm] + Toluene [periplasm] → H+ [cytosol] + Toluene [extracellular space]. Toluene transport out via proton antiport  periplasmexternal, encoded by (PP_0958 and PP_0959 and PP_0960) or (PP_1384 and PP_1385 and PP_1386).
- H+ [periplasm] + Tetracycline [cytosol] → H+ [cytosol] + Tetracycline [extracellular space]. Tetracycline transport via TtgABC  system, encoded by (PP_0958 and PP_0959 and PP_0960) or (PP_1384 and PP_1385 and PP_1386).
- H+ [periplasm] + Tetracycline [cytosol] → H+ [cytosol] + Tetracycline [periplasm]. Tetracycline Efflux  MSF, encoded by PP_3588.
- Chloramphenicol [cytosol] + H+ [periplasm] → Chloramphenicol [extracellular space] + H+ [cytosol]. Chloramphenicol extrusion, encoded by (PP_0958 and PP_0959 and PP_0960) or (PP_1384 and PP_1385 and PP_1386).